Generic genome-scale metabolic model of Homo sapiens (QuantitativeBiology/ai-hackathon-humangem): Estrogen metabolism
Organism: Homo sapiens
66 reactions and 65 genes.

1. cytochrome P450 (testosterone), EC 1.14.14.1
   2 H+ + O2 + testosterone -> 19-hydroxytestosterone + H2O  (cytosol)
   Genes: CYP19A1
   Evidence: PMID 34095690

2. cytochrome P450 (19-hydroxytestosterone), EC 1.14.14.1
   19-hydroxytestosterone + 2 H+ + O2 -> 19-oxo-testosterone + 2 H2O  (cytosol)
   Genes: CYP19A1
   Evidence: PMID 34095690

3. cytochrome P450 (19-oxo-testosterone), EC 1.14.14.1
   19-oxo-testosterone + NADPH + O2 -> estradiol-17beta + formate + H2O + NADP+  (cytosol)
   Genes: CYP19A1
   Evidence: PMID 34095690

4. Estradiol-17beta:NADP+ 17-oxidoreductase, EC 1.1.1.62
   estrone + H+ + NADPH <-> estradiol-17beta + NADP+  (cytosol)
   Genes: HSD17B6 or HSD17B2 or HSD17B1 or HSD17B7 or HSD17B12 or HSD17B11 or HSD17B8
   Evidence: PMID 19027824

5. unspecific monooxygenase (estradiol-17beta), EC 1.14.14.1
   estradiol-17beta + H+ + NADPH + O2 -> 2-hydroxyestradiol-17beta + H2O + NADP+  (cytosol)
   Genes: CYP3A43 or CYP2D6 or CYP3A5 or CYP2C18 or CYP2E1 or CYP2J2 or CYP19A1 or CYP1B1 or CYP2C9 or CYP2C8 or CYP1A1 or CYP1A2 or CYP4B1 or CYP3A4 or CYP3A7 or CYP2C19 or CYP2S1 or CYP4F11 or CYP4Z1 or CYP4F12 or CYP2B6 or CYP2F1 or CYP2A13 or CYP2A7 or CYP2A6
   Evidence: PMID 9380738

6. catechol O-methyltransferase (2-hydroxy-3-methoxy-17beta-estradiol), EC 2.1.1.6
   2-hydroxy-3-methoxy-17beta-estradiol + H+ + SAH <-> 2-hydroxyestradiol-17beta + SAM  (cytosol)
   Genes: COMT or LRRC51
   Evidence: PMID 9380738, 11559542, 9380738, 11559542, 11559542, 9380738, 9380738, 11559542

7. catechol O-methyltransferase (2-hydroxyestradiol-17beta), EC 2.1.1.6
   2-hydroxyestradiol-17beta + SAM <-> 2-methoxyestradiol-17beta + H+ + SAH  (cytosol)
   Genes: COMT or LRRC51
   Evidence: PMID 11559542

8. peroxidase (17beta-estradiol-2,3-semiquinone), EC 1.11.1.7, 1.11.1.8, 1.11.2.2
   17beta-estradiol-2,3-semiquinone + 2 H2O <-> 2-hydroxyestradiol-17beta + H+ + H2O2  (cytosol)
   Genes: MPO or TPO or PRDX6 or EPX or LPO

9. cytochrome P450 (estradiol-17beta), EC 1.14.14.55
   estradiol-17beta + H+ + NADPH + O2 -> 4-hydroxy-17beta-estradiol + H2O + NADP+  (cytosol)
   Genes: CYP3A4
   Evidence: PMID 1449532, 9380738, 9380738, 1449532, 1449532, 9380738, 9380738, 1449532

10. catechol O-methyltransferase (4-hydroxy-17beta-estradiol), EC 2.1.1.6
   4-hydroxy-17beta-estradiol + SAM <-> 4-methoxy-17beta-estradiol + H+ + SAH  (cytosol)
   Genes: COMT or LRRC51
   Evidence: PMID 9380738, 11559542, 11559542, 11559542, 11559542, 9380738, 9380738, 9380738

11. peroxidase (17beta-estradiol-3,4-semiquinone), EC 1.11.1.7, 1.11.1.8, 1.11.2.2
   17beta-estradiol-3,4-semiquinone + 2 H2O <-> 4-hydroxy-17beta-estradiol + H2O2  (cytosol)
   Genes: MPO or TPO or PRDX6 or EPX or LPO

12. 19-hydroxyandrostenedione,NADPH-hemoprotein reductase:oxygen 19-oxidoreductase, EC 1.14.14.1
   4-androstene-3,17-dione + 2 H+ + O2 -> 19-hydroxyandrostenedione + H2O  (cytosol)
   Genes: CYP19A1
   Evidence: PMID 34095690

13. cytochrome P450 (19-hydroxyandrostenedione), EC 1.14.14.1
   19-hydroxyandrostenedione + 2 H+ + O2 -> 19-oxoandrostenedione + 2 H2O  (cytosol)
   Genes: CYP19A1
   Evidence: PMID 34095690

14. cytochrome P450 (19-oxoandrostenedione), EC 1.14.14.1
   19-oxoandrostenedione + NADPH + O2 -> estrone + formate + H2O + NADP+  (cytosol)
   Genes: CYP19A1
   Evidence: PMID 34095690

15. 3'-Phosphoadenylylsulfate:estrone 3-sulfotransferase, EC 2.8.2.4
   estrone + PAPS -> estrone 3-sulfate + H+ + PAP  (cytosol)
   Genes: SULT1E1 or SULT1A1 or SULT1A3

16. Estrone 3-sulfate sulfohydrolase, EC 3.1.6.1, 3.1.6.2
   estrone 3-sulfate + H2O -> estrone + H+ + sulfate  (cytosol)
   Genes: STS
   Evidence: PMID 37951289

17. cytochrome P450 (estrone), EC 1.14.14.55
   estrone + H+ + NADPH + O2 -> 4-hydroxyestrone + H2O + NADP+  (cytosol)
   Genes: CYP3A4
   Evidence: PMID 9380738, 1449532, 9380738, 9380738, 9380738, 1449532, 1449532, 1449532

18. catechol O-methyltransferase (4-hydroxyestrone), EC 2.1.1.6
   4-hydroxyestrone + SAM <-> 4-methoxyestrone + H+ + SAH  (cytosol)
   Genes: COMT or LRRC51
   Evidence: PMID 9380738, 11559542, 11559542, 11559542, 9380738, 11559542, 9380738, 9380738

19. peroxidase (4-hydroxyestrone), EC 1.11.1.7, 1.11.1.8, 1.11.2.2
   4-hydroxyestrone + H+ + H2O2 <-> estrone-3,4-semiquinone + 2 H2O  (cytosol)
   Genes: MPO or TPO or PRDX6 or EPX or LPO

20. estrone-3,4-semiquinone to estrone-3,4-quinone conversion
   estrone-3,4-semiquinone + O2 -> estrone-3,4-quinone + H+ + O2-  (cytosol)
   Evidence: PMID 9380738, 9380738, 9380738

21. glutathione transferase (4-hydroxyestrone-2-S-glutathione), EC 2.5.1.18
   4-hydroxyestrone-2-S-glutathione <-> estrone-3,4-quinone + GSH  (cytosol)
   Genes: MGST1 or GSTO2 or GSTP1 or MGST2 or GSTZ1 or GSTT2B or GSTM1 or GSTM5 or GSTM3 or MGST3 or GSTO1 or HPGDS or GSTM4 or GSTA4 or GSTA3 or GSTA5 or GSTK1 or GSTM2 or GSTA1 or GSTA2
   Evidence: PMID 9380738, 12119004, 12119004, 12119004, 9380738, 12119004, 9380738, 9380738

22. glutathione transferase (2-hydroxyestrone-1-S-glutathione), EC 2.5.1.18
   2-hydroxyestrone-1-S-glutathione <-> estrone-2,3-quinone + GSH  (cytosol)
   Genes: MGST1 or GSTO2 or GSTP1 or MGST2 or GSTZ1 or GSTT2B or GSTM1 or GSTM5 or GSTM3 or MGST3 or GSTO1 or HPGDS or GSTM4 or GSTA4 or GSTA3 or GSTA5 or GSTK1 or GSTM2 or GSTA1 or GSTA2
   Evidence: PMID 9380738, 12119004, 12119004, 12119004, 12119004, 9380738, 9380738, 9380738

23. glutathione transferase (2-hydroxyestrone-4-S-glutathione), EC 2.5.1.18
   2-hydroxyestrone-4-S-glutathione <-> estrone-2,3-quinone + GSH  (cytosol)
   Genes: MGST1 or GSTO2 or GSTP1 or MGST2 or GSTZ1 or GSTT2B or GSTM1 or GSTM5 or GSTM3 or MGST3 or GSTO1 or HPGDS or GSTM4 or GSTA4 or GSTA3 or GSTA5 or GSTK1 or GSTM2 or GSTA1 or GSTA2
   Evidence: PMID 9380738

24. glutathione transferase (17beta-estradiol-3,4-quinone), EC 2.5.1.18
   17beta-estradiol-3,4-quinone + GSH <-> 4-hydroxy-17beta-estradiol-2-S-glutathione  (cytosol)
   Genes: MGST1 or GSTO2 or GSTP1 or MGST2 or GSTZ1 or GSTT2B or GSTM1 or GSTM5 or GSTM3 or MGST3 or GSTO1 or HPGDS or GSTM4 or GSTA4 or GSTA3 or GSTA5 or GSTK1 or GSTM2 or GSTA1 or GSTA2
   Evidence: PMID 12119004, 9380738, 9380738, 12119004, 9380738, 12119004, 9380738, 12119004

25. glutathione transferase (17beta-estradiol-2,3-quinone), EC 2.5.1.18
   17beta-estradiol-2,3-quinone + GSH <-> 2-hydroxy-17beta-estradiol-4-S-glutathione  (cytosol)
   Genes: MGST1 or GSTO2 or GSTP1 or MGST2 or GSTZ1 or GSTT2B or GSTM1 or GSTM5 or GSTM3 or MGST3 or GSTO1 or HPGDS or GSTM4 or GSTA4 or GSTA3 or GSTA5 or GSTK1 or GSTM2 or GSTA1 or GSTA2
   Evidence: PMID 9705753

26. glutathione transferase (17beta-estradiol-2,3-quinone), EC 2.5.1.18
   17beta-estradiol-2,3-quinone + GSH <-> 2-hydroxy-17beta-estradiol-1-S-glutathione  (cytosol)
   Genes: MGST1 or GSTO2 or GSTP1 or MGST2 or GSTZ1 or GSTT2B or GSTM1 or GSTM5 or GSTM3 or MGST3 or GSTO1 or HPGDS or GSTM4 or GSTA4 or GSTA3 or GSTA5 or GSTK1 or GSTM2 or GSTA1 or GSTA2
   Evidence: PMID 9380738

27. unspecific monooxygenase (estrone), EC 1.14.14.1
   estrone + H+ + NADPH + O2 -> 16alpha-hydroxyestrone + H2O + NADP+  (cytosol)
   Genes: CYP3A43 or CYP2D6 or CYP3A5 or CYP2E1 or CYP2J2 or CYP19A1 or CYP1B1 or CYP2C9 or CYP2C8 or CYP1A1 or CYP1A2 or CYP4B1 or CYP2U1 or CYP3A4 or CYP3A7 or CYP2C19 or CYP2S1 or CYP4F11 or CYP4F8 or CYP2B6 or CYP2F1 or CYP2A13 or CYP2A7 or CYP2A6
   Evidence: PMID 12038704, 10337002

28. cytochrome P450 (estrone), EC 1.14.14.55
   estrone + H+ + NADPH + O2 -> 2-hydroxyestrone + H2O + NADP+  (cytosol)
   Genes: CYP3A4
   Evidence: PMID 9380738, 1449532, 9380738, 1449532, 9380738, 1449532, 9380738, 1449532

29. S-adenosyl-L-methionine:2-Hydroxyestrone O-methyltransferase, EC 2.1.1.6
   2-hydroxyestrone + SAM <-> 2-methoxyestrone + H+ + SAH  (cytosol)
   Genes: COMT or LRRC51
   Evidence: PMID 11559542, 9380738, 11559542, 9380738, 9380738, 11559542, 11559542, 9380738

30. catechol O-methyltransferase (2-hydroxy-3-methoxyestrone), EC 2.1.1.6
   2-hydroxy-3-methoxyestrone + H+ + SAH <-> 2-hydroxyestrone + SAM  (cytosol)
   Genes: COMT or LRRC51
   Evidence: PMID 9380738, 9380738, 11559542, 11559542, 9380738, 9380738, 11559542, 11559542

31. peroxidase (2-hydroxyestrone), EC 1.11.1.7, 1.11.1.8, 1.11.2.2
   2-hydroxyestrone + H+ + H2O2 <-> estrone-2,3-semiquinone + 2 H2O  (cytosol)
   Genes: MPO or TPO or PRDX6 or EPX or LPO

32. estrone-2,3-semiquinone to estrone-2,3-quinone conversion
   estrone-2,3-semiquinone + O2 -> estrone-2,3-quinone + H+ + O2-  (cytosol)
   Evidence: PMID 9380738, 9380738, 9380738

33. unspecific monooxygenase (estradiol-17beta), EC 1.14.14.1
   estradiol-17beta + H+ + NADPH + O2 -> 2-hydroxyestradiol-17beta + H2O + NADP+  (endoplasmic reticulum)
   Genes: CYP3A43 or CYP2D6 or CYP3A5 or CYP2E1 or CYP19A1 or CYP1B1 or CYP2C9 or CYP2C8 or CYP1A1 or CYP1A2 or CYP4B1 or CYP2U1 or CYP3A4 or CYP3A7 or CYP2C19 or CYP2S1 or CYP4F11 or CYP4Z1 or CYP4F12 or CYP4F8 or CYP2B6 or CYP2F1 or CYP2A13 or CYP2A7 or CYP2A6
   Evidence: PMID 9380738

34. cytochrome P450 (estradiol-17beta), EC 1.14.14.55
   estradiol-17beta + H+ + NADPH + O2 -> 4-hydroxy-17beta-estradiol + H2O + NADP+  (endoplasmic reticulum)
   Genes: CYP3A4
   Evidence: PMID 1449532, 9380738, 9380738, 1449532, 1449532, 9380738, 9380738, 1449532

35. cytochrome P450 (estrone), EC 1.14.14.55
   estrone + H+ + NADPH + O2 -> 4-hydroxyestrone + H2O + NADP+  (lysosome)
   Genes: CYP3A4
   Evidence: PMID 9380738, 1449532, 9380738, 9380738, 9380738, 1449532, 1449532, 1449532

36. peroxidase (4-hydroxyestrone), EC 1.11.1.7, 1.11.1.8, 1.11.2.2
   4-hydroxyestrone + H+ + H2O2 <-> estrone-3,4-semiquinone + 2 H2O  (lysosome)
   Genes: MPO or PRDX6 or EPX or LPO

37. cytochrome P450 (estrone), EC 1.14.14.55
   estrone + H+ + NADPH + O2 -> 4-hydroxyestrone + H2O + NADP+  (endoplasmic reticulum)
   Genes: CYP3A4
   Evidence: PMID 9380738, 1449532, 9380738, 9380738, 9380738, 1449532, 1449532, 1449532

38. peroxidase (4-hydroxyestrone), EC 1.11.1.7, 1.11.1.8, 1.11.2.2
   4-hydroxyestrone + H+ + H2O2 <-> estrone-3,4-semiquinone + 2 H2O  (endoplasmic reticulum)
   Genes: MPO or TPO or PRDX6 or EPX or LPO

39. unspecific monooxygenase (estrone), EC 1.14.14.1
   estrone + H+ + NADPH + O2 -> 16alpha-hydroxyestrone + H2O + NADP+  (endoplasmic reticulum)
   Genes: CYP3A43 or CYP2D6 or CYP3A5 or CYP2C18 or CYP2E1 or CYP2J2 or CYP19A1 or CYP1B1 or CYP2C9 or CYP2C8 or CYP1A1 or CYP1A2 or CYP4B1 or CYP3A4 or CYP3A7 or CYP2C19 or CYP2S1 or CYP4F11 or CYP4Z1 or CYP2B6 or CYP2F1 or CYP2A13 or CYP2A7 or CYP2A6
   Evidence: PMID 12038704, 10337002

40. cytochrome P450 (estrone), EC 1.14.14.55
   estrone + H+ + NADPH + O2 -> 2-hydroxyestrone + H2O + NADP+  (lysosome)
   Genes: CYP3A4
   Evidence: PMID 9380738, 1449532, 9380738, 1449532, 9380738, 1449532, 9380738, 1449532

41. peroxidase (2-hydroxyestrone), EC 1.11.1.7, 1.11.1.8, 1.11.2.2
   2-hydroxyestrone + H+ + H2O2 <-> estrone-2,3-semiquinone + 2 H2O  (lysosome)
   Genes: MPO or TPO or PRDX6 or EPX or LPO

42. cytochrome P450 (estrone), EC 1.14.14.55
   estrone + H+ + NADPH + O2 -> 2-hydroxyestrone + H2O + NADP+  (endoplasmic reticulum)
   Genes: CYP3A4
   Evidence: PMID 9380738, 1449532, 9380738, 1449532, 9380738, 1449532, 9380738, 1449532

43. S-adenosyl-L-methionine:2-Hydroxyestrone O-methyltransferase, EC 2.1.1.6
   2-hydroxyestrone + SAM <-> 2-methoxyestrone + H+ + SAH  (endoplasmic reticulum)
   Genes: COMT or LRRC51
   Evidence: PMID 11559542, 9380738, 11559542, 9380738, 9380738, 11559542, 11559542, 9380738

44. peroxidase (2-hydroxyestrone), EC 1.11.1.7, 1.11.1.8, 1.11.2.2
   2-hydroxyestrone + H+ + H2O2 <-> estrone-2,3-semiquinone + 2 H2O  (endoplasmic reticulum)
   Genes: MPO or TPO or PRDX6 or EPX or LPO

45. glutathione transferase (2-hydroxyestrone-1-S-glutathione), EC 2.5.1.18
   2-hydroxyestrone-1-S-glutathione <-> estrone-2,3-quinone + GSH  (mitochondria)
   Genes: MGST1 or GSTO2 or GSTP1 or MGST2 or GSTZ1 or GSTT2B or GSTM1 or GSTM5 or GSTM3 or MGST3 or GSTO1 or HPGDS or GSTM4 or GSTA4 or GSTA3 or GSTA5 or GSTK1 or GSTM2 or GSTA1 or GSTA2
   Evidence: PMID 9380738, 12119004, 12119004, 12119004, 12119004, 9380738, 9380738, 9380738

46. glutathione transferase (2-hydroxyestrone-4-S-glutathione), EC 2.5.1.18
   2-hydroxyestrone-4-S-glutathione <-> estrone-2,3-quinone + GSH  (mitochondria)
   Genes: MGST1 or GSTO2 or GSTP1 or MGST2 or GSTZ1 or GSTT2B or GSTM1 or GSTM5 or GSTM3 or MGST3 or GSTO1 or HPGDS or GSTM4 or GSTA4 or GSTA3 or GSTA5 or GSTK1 or GSTM2 or GSTA1 or GSTA2
   Evidence: PMID 9380738

47. glutathione transferase (4-hydroxyestrone-2-S-glutathione), EC 2.5.1.18
   4-hydroxyestrone-2-S-glutathione <-> estrone-3,4-quinone + GSH  (mitochondria)
   Genes: MGST1 or GSTO2 or GSTP1 or MGST2 or GSTZ1 or GSTT2B or GSTM1 or GSTM5 or GSTM3 or MGST3 or GSTO1 or HPGDS or GSTM4 or GSTA4 or GSTA3 or GSTA5 or GSTK1 or GSTM2 or GSTA1 or GSTA2
   Evidence: PMID 9380738, 12119004, 12119004, 12119004, 9380738, 12119004, 9380738, 9380738

48. glutathione transferase (17beta-estradiol-3,4-quinone), EC 2.5.1.18
   17beta-estradiol-3,4-quinone + GSH <-> 4-hydroxy-17beta-estradiol-2-S-glutathione  (mitochondria)
   Genes: MGST1 or GSTO2 or GSTP1 or MGST2 or GSTZ1 or GSTT2B or GSTM1 or GSTM5 or GSTM3 or MGST3 or GSTO1 or HPGDS or GSTM4 or GSTA4 or GSTA3 or GSTA5 or GSTK1 or GSTM2 or GSTA1 or GSTA2
   Evidence: PMID 12119004, 9380738, 9380738, 12119004, 9380738, 12119004, 9380738, 12119004

49. glutathione transferase (17beta-estradiol-2,3-quinone), EC 2.5.1.18
   17beta-estradiol-2,3-quinone + GSH <-> 2-hydroxy-17beta-estradiol-4-S-glutathione  (mitochondria)
   Genes: MGST1 or GSTO2 or GSTP1 or MGST2 or GSTZ1 or GSTT2B or GSTM1 or GSTM5 or GSTM3 or MGST3 or GSTO1 or HPGDS or GSTM4 or GSTA4 or GSTA3 or GSTA5 or GSTK1 or GSTM2 or GSTA1 or GSTA2
   Evidence: PMID 9705753

50. glutathione transferase (17beta-estradiol-2,3-quinone), EC 2.5.1.18
   17beta-estradiol-2,3-quinone + GSH <-> 2-hydroxy-17beta-estradiol-1-S-glutathione  (mitochondria)
   Genes: MGST1 or GSTO2 or GSTP1 or MGST2 or GSTZ1 or GSTT2B or GSTM1 or GSTM5 or GSTM3 or MGST3 or GSTO1 or HPGDS or GSTM4 or GSTA4 or GSTA3 or GSTA5 or GSTK1 or GSTM2 or GSTA1 or GSTA2
   Evidence: PMID 9380738

51. glutathione transferase (2-hydroxyestrone-1-S-glutathione), EC 2.5.1.18
   2-hydroxyestrone-1-S-glutathione <-> estrone-2,3-quinone + GSH  (endoplasmic reticulum)
   Genes: MGST1 or GSTO2 or GSTP1 or MGST2 or GSTZ1 or GSTT2B or GSTM1 or GSTM5 or GSTM3 or MGST3 or GSTO1 or HPGDS or GSTM4 or GSTA4 or GSTA3 or GSTA5 or GSTK1 or GSTM2 or GSTA1 or GSTA2
   Evidence: PMID 9380738, 12119004, 12119004, 12119004, 12119004, 9380738, 9380738, 9380738

52. glutathione transferase (2-hydroxyestrone-4-S-glutathione), EC 2.5.1.18
   2-hydroxyestrone-4-S-glutathione <-> estrone-2,3-quinone + GSH  (endoplasmic reticulum)
   Genes: MGST1 or GSTO2 or GSTP1 or MGST2 or GSTZ1 or GSTT2B or GSTM1 or GSTM5 or GSTM3 or MGST3 or GSTO1 or HPGDS or GSTM4 or GSTA4 or GSTA3 or GSTA5 or GSTK1 or GSTM2 or GSTA1 or GSTA2
   Evidence: PMID 9380738

53. glutathione transferase (4-hydroxyestrone-2-S-glutathione), EC 2.5.1.18
   4-hydroxyestrone-2-S-glutathione <-> estrone-3,4-quinone + GSH  (endoplasmic reticulum)
   Genes: MGST1 or GSTO2 or GSTP1 or MGST2 or GSTZ1 or GSTT2B or GSTM1 or GSTM5 or GSTM3 or MGST3 or GSTO1 or HPGDS or GSTM4 or GSTA4 or GSTA3 or GSTA5 or GSTK1 or GSTM2 or GSTA1 or GSTA2
   Evidence: PMID 9380738, 12119004, 12119004, 12119004, 9380738, 12119004, 9380738, 9380738

54. glutathione transferase (17beta-estradiol-3,4-quinone), EC 2.5.1.18
   17beta-estradiol-3,4-quinone + GSH <-> 4-hydroxy-17beta-estradiol-2-S-glutathione  (endoplasmic reticulum)
   Genes: MGST1 or GSTO2 or GSTP1 or MGST2 or GSTZ1 or GSTT2B or GSTM1 or GSTM5 or GSTM3 or MGST3 or GSTO1 or HPGDS or GSTM4 or GSTA4 or GSTA3 or GSTA5 or GSTK1 or GSTM2 or GSTA1 or GSTA2
   Evidence: PMID 12119004, 9380738, 9380738, 12119004, 9380738, 12119004, 9380738, 12119004

55. glutathione transferase (17beta-estradiol-2,3-quinone), EC 2.5.1.18
   17beta-estradiol-2,3-quinone + GSH <-> 2-hydroxy-17beta-estradiol-4-S-glutathione  (endoplasmic reticulum)
   Genes: MGST1 or GSTO2 or GSTP1 or MGST2 or GSTZ1 or GSTT2B or GSTM1 or GSTM5 or GSTM3 or MGST3 or GSTO1 or HPGDS or GSTM4 or GSTA4 or GSTA3 or GSTA5 or GSTK1 or GSTM2 or GSTA1 or GSTA2
   Evidence: PMID 9705753

56. glutathione transferase (17beta-estradiol-2,3-quinone), EC 2.5.1.18
   17beta-estradiol-2,3-quinone + GSH <-> 2-hydroxy-17beta-estradiol-1-S-glutathione  (endoplasmic reticulum)
   Genes: MGST1 or GSTO2 or GSTP1 or MGST2 or GSTZ1 or GSTT2B or GSTM1 or GSTM5 or GSTM3 or MGST3 or GSTO1 or HPGDS or GSTM4 or GSTA4 or GSTA3 or GSTA5 or GSTK1 or GSTM2 or GSTA1 or GSTA2
   Evidence: PMID 9380738

57. glutathione transferase (2-hydroxyestrone-1-S-glutathione), EC 2.5.1.18
   2-hydroxyestrone-1-S-glutathione <-> estrone-2,3-quinone + GSH  (peroxisome)
   Genes: MGST1 or GSTO2 or GSTP1 or MGST2 or GSTZ1 or GSTT2B or GSTM1 or GSTM5 or GSTM3 or MGST3 or GSTO1 or HPGDS or GSTM4 or GSTA4 or GSTA3 or GSTA5 or GSTK1 or GSTM2 or GSTA1 or GSTA2
   Evidence: PMID 9380738, 12119004, 12119004, 12119004, 12119004, 9380738, 9380738, 9380738

58. glutathione transferase (2-hydroxyestrone-4-S-glutathione), EC 2.5.1.18
   2-hydroxyestrone-4-S-glutathione <-> estrone-2,3-quinone + GSH  (peroxisome)
   Genes: MGST1 or GSTO2 or GSTP1 or MGST2 or GSTZ1 or GSTT2B or GSTM1 or GSTM5 or GSTM3 or MGST3 or GSTO1 or HPGDS or GSTM4 or GSTA4 or GSTA3 or GSTA5 or GSTK1 or GSTM2 or GSTA1 or GSTA2
   Evidence: PMID 9380738

59. glutathione transferase (4-hydroxyestrone-2-S-glutathione), EC 2.5.1.18
   4-hydroxyestrone-2-S-glutathione <-> estrone-3,4-quinone + GSH  (peroxisome)
   Genes: MGST1 or GSTO2 or GSTP1 or MGST2 or GSTZ1 or GSTT2B or GSTM1 or GSTM5 or GSTM3 or MGST3 or GSTO1 or HPGDS or GSTM4 or GSTA4 or GSTA3 or GSTA5 or GSTK1 or GSTM2 or GSTA1 or GSTA2
   Evidence: PMID 9380738, 12119004, 12119004, 12119004, 9380738, 12119004, 9380738, 9380738

60. glutathione transferase (17beta-estradiol-3,4-quinone), EC 2.5.1.18
   17beta-estradiol-3,4-quinone + GSH <-> 4-hydroxy-17beta-estradiol-2-S-glutathione  (peroxisome)
   Genes: MGST1 or GSTO2 or GSTP1 or MGST2 or GSTZ1 or GSTT2B or GSTM1 or GSTM5 or GSTM3 or MGST3 or GSTO1 or HPGDS or GSTM4 or GSTA4 or GSTA3 or GSTA5 or GSTK1 or GSTM2 or GSTA1 or GSTA2
   Evidence: PMID 12119004, 9380738, 9380738, 12119004, 9380738, 12119004, 9380738, 12119004

61. glutathione transferase (17beta-estradiol-2,3-quinone), EC 2.5.1.18
   17beta-estradiol-2,3-quinone + GSH <-> 2-hydroxy-17beta-estradiol-4-S-glutathione  (peroxisome)
   Genes: MGST1 or GSTO2 or GSTP1 or MGST2 or GSTZ1 or GSTT2B or GSTM1 or GSTM5 or GSTM3 or MGST3 or GSTO1 or HPGDS or GSTM4 or GSTA4 or GSTA3 or GSTA5 or GSTK1 or GSTM2 or GSTA1 or GSTA2
   Evidence: PMID 9705753

62. glutathione transferase (17beta-estradiol-2,3-quinone), EC 2.5.1.18
   17beta-estradiol-2,3-quinone + GSH <-> 2-hydroxy-17beta-estradiol-1-S-glutathione  (peroxisome)
   Genes: MGST1 or GSTO2 or GSTP1 or MGST2 or GSTZ1 or GSTT2B or GSTM1 or GSTM5 or GSTM3 or MGST3 or GSTO1 or HPGDS or GSTM4 or GSTA4 or GSTA3 or GSTA5 or GSTK1 or GSTM2 or GSTA1 or GSTA2
   Evidence: PMID 9380738

63. peroxidase (17beta-estradiol-3,4-semiquinone), EC 1.11.1.7, 1.11.1.8, 1.11.2.2
   17beta-estradiol-3,4-semiquinone + 2 H2O <-> 4-hydroxy-17beta-estradiol + H2O2  (lysosome)
   Genes: MPO or PRDX6 or EPX or LPO

64. 17beta-estradiol-3,4-semiquinone to 17beta-estradiol-3,4-quinone conversion
   17beta-estradiol-3,4-semiquinone + O2 -> 17beta-estradiol-3,4-quinone + O2-  (cytosol)
   Evidence: PMID 9380738, 9380738, 9380738

65. peroxidase (17beta-estradiol-2,3-semiquinone), EC 1.11.1.7, 1.11.1.8, 1.11.2.2
   17beta-estradiol-2,3-semiquinone + 2 H2O <-> 2-hydroxyestradiol-17beta + H+ + H2O2  (lysosome)
   Genes: MPO or TPO or PRDX6 or EPX or LPO

66. 17beta-estradiol-2,3-semiquinone to 17beta-estradiol-2,3-quinone conversion
   17beta-estradiol-2,3-semiquinone + O2 -> 17beta-estradiol-2,3-quinone + H+ + O2-  (cytosol)
   Evidence: PMID 9380738, 9380738, 9380738